Phenylalanine, tyrosine and tryptophan biosynthesis in an organism or community that the file does not name
Subsystem of S2_minglc_871_04-11-2021 (andreas-wagner-uzh/community-assembly-2022), a genome-scale metabolic model of an organism or community that the file does not name. It holds 6 reactions.
The model file names no subsystems; reactions are grouped by the subsystem or pathway that their identifiers have in BiGG, VMH, KEGG or MetaCyc, so a group may be only a fragment of its pathway.

- Pyrroloquinoline-quinone + skm ⇌ PQQH2 + 3dhsk in the cytosol. Shikimate:pyrroloquinoline-quinone 5-oxidoreductase, no gene assigned.
- NAD + skm ⇌ NADH + H+ + 3dhsk in the cytosol. shikimate:NAD+ 3-oxidoreductase, no gene assigned.
- 3dhsk ⇌ H2O + Protocatechuate in the cytosol. 3-Dehydroshikimate hydro-lyase, no gene assigned.
- L-Aspartate + pphn → Oxaloacetate + Pretyrosine in the cytosol. L-Aspartate:2-oxoglutarate aminotransferase, no gene assigned.
- Pretyrosine → H2O + CO2 + L-Phenylalanine in the cytosol. L-Arogenate hydro-lyase (decarboxylating), no gene assigned.
- 2-Oxoglutarate + Pretyrosine ⇌ L-Glutamate + pphn in the cytosol. L-arogenate:2-oxoglutarate aminotransferase, no gene assigned.